Galactose Metabolism (SMP0413492)

Organism: Escherichia coli IHE3034
Category: Metabolite Pathway / Metabolic

Summary:
Galactose can be synthesized through two pathways: melibiose degradation involving an alpha galactosidase and lactose degradation involving a beta galactosidase. Melibiose is first transported inside the cell through the melibiose:Li+/Na+/H+ symporter. Once inside the cell, melibiose is degraded through alpha galactosidase into an alpha-D-galactose and a beta-D-glucose. The beta-D-glucose is phosphorylated by a glucokinase to produce a beta-D-glucose-6-phosphate which can spontaneously be turned into a alpha D glucose 6 phosphate. This alpha D-glucose-6-phosphate is metabolized into a glucose -1-phosphate through a phosphoglucomutase-1. The glucose -1-phosphate is transformed into a uridine diphosphate glucose through UTP--glucose-1-phosphate uridylyltransferase. The product, uridine diphosphate glucose, can undergo a reversible reaction in which it can be turned into uridine diphosphategalactose through an UDP-glucose 4-epimerase. Galactose can also be produced by lactose degradation involving a lactose permease to uptake lactose from the environment and a beta-galactosidase to turn lactose into Beta-D-galactose. Beta-D-galactose can also be uptaken from the environment through a galactose proton symporter. Galactose is degraded through the following process: Beta-D-galactose is introduced into the cytoplasm through a galactose proton symporter, or it can be synthesized from an alpha lactose that is introduced into the cytoplasm through a lactose permease. Alpha lactose interacts with water through a beta-galactosidase resulting in a beta-D-glucose and beta-D-galactose. Beta-D-galactose is isomerized into D-galactose. D-Galactose undergoes phosphorylation through a galactokinase, hence producing galactose 1 phosphate. On the other side of the pathway, a gluose-1-phosphate (product of the interaction of alpha-D-glucose 6-phosphate with a phosphoglucomutase resulting in a alpha-D-glucose-1-phosphate, an isomer of Glucose 1-phosphate, or an isomer of Beta-D-glucose 1-phosphate) interacts with UTP and a hydrogen ion in order to produce a uridine diphosphate glucose. This is followed by the interaction of galactose-1-phosphate with an established amount of uridine diphosphate glucose through a galactose-1-phosphate uridylyltransferase, which in turn output a glucose-1-phosphate and a uridine diphosphate galactose. The glucose -1-phosphate is transformed into a uridine diphosphate glucose through UTP--glucose-1-phosphate uridylyltransferase. The product, uridine diphosphate glucose, can undergo a reversible reaction in which it can be turned into uridine diphosphategalactose through an UDP-glucose 4-epimerase, and so the cycle can keep going as long as more lactose or galactose is imported into the cell

References:
PMID 3158881, PMID 8905232, PMID 9278503, PMID 6313347, PMID 17126292, PMID 9097039, PMID 16738553, PMID 1530890